# Cardiolipin Biosynthesis CL(15:0/16:0/18:0/a-21:0) (SMP0279093)

Organism: Mus musculus
Category: Metabolite Pathway / Metabolic

## Description
Cardiolipin (CL) is an important component of the inner mitochondrial membrane where it constitutes about 20% of the total lipid composition. It is essential for the optimal function of numerous enzymes that are involved in mitochondrial energy metabolism (Wikipedia). Cardiolipin biosynthesis occurs mainly in the mitochondria, but there also exists an alternative synthesis route for CDP-diacylglycerol that takes place in the endoplasmic reticulum. This second route may supplement this pathway. All membrane-localized enzymes are coloured dark green in the image. First, dihydroxyacetone phosphate (or glycerone phosphate) from glycolysis is used by the cytosolic enzyme glycerol-3-phosphate dehydrogenase [NAD(+)] to synthesize sn-glycerol 3-phosphate. Second, the mitochondrial outer membrane enzyme glycerol-3-phosphate acyltransferase esterifies an acyl-group to the sn-1 position of sn-glycerol 3-phosphate to form 1-acyl-sn-glycerol 3-phosphate (lysophosphatidic acid or LPA). Third, the enzyme 1-acyl-sn-glycerol-3-phosphate acyltransferase converts LPA into phosphatidic acid (PA or 1,2-diacyl-sn-glycerol 3-phosphate) by esterifying an acyl-group to the sn-2 position of the glycerol backbone. PA is then transferred to the inner mitochondrial membrane to continue cardiolipin synthesis. Fourth, magnesium-dependent phosphatidate cytidylyltransferase catalyzes the conversion of PA into CDP-diacylglycerol. Fifth, CDP-diacylglycerol--glycerol-3-phosphate 3-phosphatidyltransferase synthesizes phosphatidylglycerophosphate (PGP). Sixth, phosphatidylglycerophosphatase and protein-tyrosine phosphatase dephosphorylates PGP to form phosphatidylglycerol (PG). Last, cardiolipin synthase catalyzes the synthesis of cardiolipin by transferring a phosphatidyl group from a second CDP-diacylglycerol to PG. It requires a divalent metal cation cofactor.

## References
PMID 3027100, PMID 3755721, PMID 3015943, PMID 1721057, PMID 16682971, PMID 16141072